Staphylococcus aureus subsp. aureus MW2 SEED model (ModelSEED/ProjectNotebooks): Coenzyme A Biosynthesis
Organism: Staphylococcus aureus subsp. aureus MW2
10 reactions and 10 genes.

- H2O + 3-Methyl-2-oxobutanoate + 5-10-Methylenetetrahydrofolate <=> Tetrahydrofolate + 2-Dehydropantoate in the cytosol. 5,10-Methylenetetrahydrofolate:3-methyl-2-oxobutanoate (EC 2.1.2.11), encoded by peg.2518.
- NADP + Pantoate <=> NADPH + H+ + 2-Dehydropantoate in the cytosol. (R)-Pantoate:NADP+ 2-oxidoreductase (EC 1.1.1.169), encoded by (peg.1980) or (peg.2367).
- L-Aspartate + H+ => CO2 + beta-Alanine in the cytosol. L-Aspartate 1-carboxy-lyase (EC 4.1.1.11), encoded by peg.2516.
- ATP + beta-Alanine + Pantoate => PPi + AMP + PAN in the cytosol. (R)-Pantoate:beta-alanine ligase (AMP-forming) (EC 6.3.2.1), encoded by peg.2517.
- ATP + PAN <=> ADP + 4-phosphopantothenate in the cytosol. ATP:pantothenate 4'-phosphotransferase (EC 2.7.1.33), encoded by peg.2054.
- CTP + L-Cysteine + 4-phosphopantothenate => PPi + CMP + (R)-4'-Phosphopantothenoyl-L-cysteine in the cytosol. phosphopantothenate-cysteine ligase (EC 6.3.2.5), encoded by peg.1094.
- H+ + (R)-4'-Phosphopantothenoyl-L-cysteine => CO2 + Phosphopantetheine in the cytosol. N-[(R)-4'-Phosphopantothenoyl]-L-cysteine carboxy-lyase (EC 4.1.1.36), encoded by (peg.1094) or (peg.1762).
- ATP + Phosphopantetheine <=> PPi + Dephospho-CoA in the cytosol. ATP:pantetheine-4'-phosphate adenylyltransferase (EC 2.7.7.3), encoded by peg.1007.
- ATP + Dephospho-CoA => ADP + CoA in the cytosol. ATP:dephospho-CoA 3'-phosphotransferase (EC 2.7.1.24), encoded by peg.1631.
- ATP + L-Cysteine + 4-phosphopantothenate <=> PPi + AMP + (R)-4'-Phosphopantothenoyl-L-cysteine in the cytosol. (R)-4'-Phosphopantothenate:L-cysteine ligase (EC 6.3.2.5), encoded by peg.1094.

Genes: peg.2518, peg.1631, peg.1094, peg.1762, peg.2517, peg.2054, peg.1007, peg.1980, peg.2367, peg.2516